Fatty acid activation (cytosolic) in Homo sapiens
Subsystem of model_modified (SysBioChalmers/EnzymeConstrained_humanModels), a genome-scale metabolic model of Homo sapiens. It holds 67 reactions and 16 genes.

reaction | equation | compartment | EC | gene rule | PMID
HMR_0156: Carboxylic Acid:Coa Ligase (AMP-Forming) | AMP + butyryl-CoA + PPi <-> ATP + butyrate + CoA | cytosol | 6.2.1.2 | ACSM3 or ACSM2B or ACSM1 or ACSM5 or ACSM2A or ACSM4 | -
HMR_0165: Butyrate Coenzyme A Ligase | AMP + pentanoyl-CoA + PPi <-> ATP + CoA + valeric acid | cytosol | 6.2.1.2 | ACSM3 or ACSM2B or ACSM1 or ACSM5 or ACSM2A or ACSM4 | -
HMR_0168: Butyrate Coenzyme A Ligase | AMP + hexanoyl-CoA + PPi <-> ATP + CoA + hexanoic acid | cytosol | 6.2.1.2 | ACSM3 or ACSM2B or ACSM1 or ACSM5 or ACSM2A or ACSM4 | -
HMR_0171: Butyrate Coenzyme A Ligase | AMP + heptanoyl-CoA + PPi <-> ATP + CoA + heptylic acid | cytosol | 6.2.1.2 | ACSM3 or ACSM2B or ACSM1 or ACSM5 or ACSM2A or ACSM4 | -
HMR_0174 | AMP + octanoyl-CoA + PPi <-> ATP + CoA + octanoic acid | cytosol | 6.2.1.2 | ACSM3 or ACSM2B or ACSM1 or ACSM5 or ACSM2A or ACSM4 | -
HMR_0177: Butyrate Coenzyme A Ligase | AMP + nonanoyl-CoA + PPi <-> ATP + CoA + nonanoic acid | cytosol | 6.2.1.2 | ACSM3 or ACSM2B or ACSM1 or ACSM5 or ACSM2A or ACSM4 | -
HMR_0180: Butyrate Coenzyme A Ligase | AMP + decanoyl-CoA + PPi <-> ATP + CoA + decanoic acid | cytosol | 6.2.1.2 | ACSM3 or ACSM2B or ACSM1 or ACSM5 or ACSM2A or ACSM4 | -
HMR_0184: Butyrate Coenzyme A Ligase | AMP + PPi + undecanoyl-CoA <-> ATP + CoA + undecylic acid | cytosol | 6.2.1.2 | ACSM3 or ACSM2B or ACSM1 or ACSM5 or ACSM2A or ACSM4 | -
HMR_0188: Long-Chain-Fatty-Acid Coenzyme A Ligase | AMP + lauroyl-CoA + PPi <-> ATP + CoA + lauric acid | cytosol | 6.2.1.3 | ACSL4 or ACSBG1 or ACSL3 or ACSBG2 or SLC27A2 or ACSL1 or ACSL6 or ACSL5 | -
HMR_0192: Long-Chain-Fatty-Acid Coenzyme A Ligase | AMP + PPi + tridecanoyl-CoA <-> ATP + CoA + tridecylic acid | cytosol | 6.2.1.3 | ACSL4 or ACSBG1 or ACSL3 or ACSBG2 or SLC27A2 or ACSL1 or ACSL6 or ACSL5 | -
HMR_0196 | AMP + myristoyl-CoA + PPi <-> ATP + CoA + myristic acid | cytosol | 6.2.1.3 | ACSL4 or ACSBG1 or ACSL3 or ACSBG2 or SLC27A2 or ACSL1 or ACSL6 or ACSL5 | -
HMR_0200: Long-Chain-Fatty-Acid Coenzyme A Ligase | (9E)-tetradecenoic acid + ATP + CoA <-> (9E)-tetradecenoyl-CoA + AMP + PPi | cytosol | 6.2.1.3 | ACSL4 or ACSBG1 or ACSL3 or ACSBG2 or SLC27A2 or ACSL1 or ACSL6 or ACSL5 | -
HMR_0204: Long-Chain-Fatty-Acid Coenzyme A Ligase | (7Z)-tetradecenoic acid + ATP + CoA <-> (7Z)-tetradecenoyl-CoA + AMP + PPi | cytosol | 6.2.1.3 | ACSL4 or ACSBG1 or ACSL3 or ACSBG2 or SLC27A2 or ACSL1 or ACSL6 or ACSL5 | -
HMR_0209: Long-Chain-Fatty-Acid Coenzyme A Ligase | 5-tetradecenoyl-CoA + AMP + PPi <-> ATP + CoA + physeteric acid | cytosol | 6.2.1.3 | ACSL4 or ACSBG1 or ACSL3 or ACSBG2 or SLC27A2 or ACSL1 or ACSL6 or ACSL5 | -
HMR_0213 | AMP + pentadecanoyl-CoA + PPi <-> ATP + CoA + pentadecylic acid | cytosol | 6.2.1.3 | ACSL4 or ACSBG1 or ACSL3 or ACSBG2 or SLC27A2 or ACSL1 or ACSL6 or ACSL5 | -
HMR_0217 | AMP + palmitoyl-CoA + PPi <-> ATP + CoA + palmitate | cytosol | 6.2.1.3 | ACSL4 or ACSBG1 or ACSL3 or ACSBG2 or SLC27A2 or ACSL1 or ACSL6 or ACSL5 | -
HMR_0226 | AMP + palmitoleoyl-CoA + PPi <-> ATP + CoA + palmitolate | cytosol | 6.2.1.3 | ACSL4 or ACSBG1 or ACSL3 or ACSBG2 or SLC27A2 or ACSL1 or ACSL6 or ACSL5 | -
HMR_0233: Long-Chain-Fatty-Acid Coenzyme A Ligase | 7-hexadecenoyl-CoA + AMP + PPi <-> 7-palmitoleic acid + ATP + CoA | cytosol | 6.2.1.3 | ACSL4 or ACSBG1 or ACSL3 or ACSBG2 or SLC27A2 or ACSL1 or ACSL6 or ACSL5 | -
HMR_0237 | AMP + heptadecanoyl-CoA + PPi <-> ATP + CoA + margaric acid | cytosol | 6.2.1.3 | ACSL4 or ACSBG1 or ACSL3 or ACSBG2 or SLC27A2 or ACSL1 or ACSL6 or ACSL5 | -
HMR_0241: Long-Chain-Fatty-Acid Coenzyme A Ligase | (10Z)-heptadecenoic acid + ATP + CoA <-> (10Z)-heptadecenoyl-CoA + AMP + PPi | cytosol | 6.2.1.3 | ACSL4 or ACSBG1 or ACSL3 or ACSBG2 or SLC27A2 or ACSL1 or ACSL6 or ACSL5 | -
HMR_0245: Long-Chain-Fatty-Acid Coenzyme A Ligase | 9-heptadecenoyl-CoA + AMP + PPi <-> 9-heptadecylenic acid + ATP + CoA | cytosol | 6.2.1.3 | ACSL4 or ACSBG1 or ACSL3 or ACSBG2 or SLC27A2 or ACSL1 or ACSL6 or ACSL5 | -
HMR_0249 | AMP + PPi + stearoyl-CoA <-> ATP + CoA + stearate | cytosol | 6.2.1.3 | ACSL4 or ACSBG1 or ACOT2 or ACSL3 or ACSBG2 or SLC27A2 or ACSL1 or ACSL6 or ACOT4 or ACSL5 | -
HMR_0255: Long-Chain-Fatty-Acid Coenzyme A Ligase | (13Z)-octadecenoic acid + ATP + CoA <-> (13Z)-octadecenoyl-CoA + AMP + PPi | cytosol | 6.2.1.3 | ACSL4 or ACSBG1 or ACSL3 or ACSBG2 or SLC27A2 or ACSL1 or ACSL6 or ACSL5 | -
HMR_0271: Long-Chain-Fatty-Acid Coenzyme A Ligase | (13Z)-octadecenoyl-CoA + AMP + PPi <-> (7Z)-octadecenoic acid + ATP + CoA | cytosol | 6.2.1.3 | ACSL4 or ACSBG1 or ACSL3 or ACSBG2 or SLC27A2 or ACSL1 or ACSL6 or ACSL5 | -
HMR_0259 | AMP + cis-vaccenoyl-CoA + PPi <-> ATP + cis-vaccenic acid + CoA | cytosol | 6.2.1.3 | ACSL4 or ACSBG1 or ACSL3 or ACSBG2 or SLC27A2 or ACSL1 or ACSL6 or ACSL5 | -
HMR_0263 | ATP + CoA + oleate -> AMP + oleoyl-CoA + PPi | cytosol | 6.2.1.3 | ACSL4 or ACSBG1 or ACSL3 or ACSBG2 or SLC27A2 or ACSL1 or ACSL6 or ACSL5 | -
HMR_0267: Long-Chain-Fatty-Acid Coenzyme A Ligase | (9E)-octadecenoyl-CoA + AMP + PPi <-> ATP + CoA + elaidate | cytosol | 6.2.1.3 | ACSL4 or ACSBG1 or ACSL3 or ACSBG2 or SLC27A2 or ACSL1 or ACSL6 or ACSL5 | -
HMR_0275 | (6Z,9Z)-octadecadienoic acid + ATP + CoA <-> (6Z,9Z)-octadecadienoyl-CoA + AMP + PPi | cytosol | 6.2.1.3 | ACSL4 or ACSBG1 or ACSL3 or ACSBG2 or SLC27A2 or ACSL1 or ACSL6 or ACSL5 | -
HMR_0279: Long-Chain-Fatty-Acid Coenzyme A Ligase | AMP + nonadecanoyl-CoA + PPi <-> ATP + CoA + nonadecylic acid | cytosol | 6.2.1.3 | ACSL4 or ACSBG1 or ACSL3 or ACSBG2 or SLC27A2 or ACSL1 or ACSL6 or ACSL5 | -
HMR_0283 | AMP + eicosanoyl-CoA + PPi <-> ATP + CoA + eicosanoate | cytosol | 6.2.1.3 | ACSL4 or ACSBG1 or ACSL3 or ACSBG2 or SLC27A2 or ACSL1 or ACSL6 or ACSL5 | -
HMR_0289: Long-Chain-Fatty-Acid Coenzyme A Ligase | (13Z)-eicosenoic acid + ATP + CoA <-> (13Z)-eicosenoyl-CoA + AMP + PPi | cytosol | 6.2.1.3 | ACSL4 or ACSBG1 or ACSL3 or ACSBG2 or SLC27A2 or ACSL1 or ACSL6 or ACSL5 | -
HMR_0293: Long-Chain-Fatty-Acid Coenzyme A Ligase | (11Z)-eicosenoyl-CoA + AMP + PPi <-> ATP + cis-gondoic acid + CoA | cytosol | 6.2.1.3 | ACSL4 or ACSBG1 or ACSL3 or ACSBG2 or SLC27A2 or ACSL1 or ACSL6 or ACSL5 | -
HMR_0297: Long-Chain-Fatty-Acid Coenzyme A Ligase | 9-eicosenoic acid + ATP + CoA <-> 9-eicosenoyl-CoA + AMP + PPi | cytosol | 6.2.1.3 | ACSL4 or ACSBG1 or ACSL3 or ACSBG2 or SLC27A2 or ACSL1 or ACSL6 or ACSL5 | -
HMR_0301: Long-Chain-Fatty-Acid Coenzyme A Ligase | (8Z,11Z)-eicosadienoyl-CoA + AMP + PPi <-> 8,11-eicosadienoic acid + ATP + CoA | cytosol | 6.2.1.3 | ACSL4 or ACSBG1 or ACSL3 or ACSBG2 or SLC27A2 or ACSL1 or ACSL6 or ACSL5 | -
HMR_0305: Long-Chain-Fatty-Acid Coenzyme A Ligase | (5Z,8Z,11Z)-eicosatrienoyl-CoA + AMP + PPi <-> ATP + CoA + mead acid | cytosol | 6.2.1.3 | ACSL4 or ACSBG1 or ACSL3 or ACSBG2 or SLC27A2 or ACSL1 or ACSL6 or ACSL5 | -
HMR_0309: Long-Chain-Fatty-Acid Coenzyme A Ligase | AMP + heneicosanoyl-CoA + PPi <-> ATP + CoA + henicosanoic acid | cytosol | 6.2.1.3 | ACSL4 or ACSBG1 or ACSL3 or ACSBG2 or SLC27A2 or ACSL1 or ACSL6 or ACSL5 | -
HMR_0313 | AMP + docosanoyl-CoA + PPi <-> ATP + behenic acid + CoA | cytosol | 6.2.1.3 | ACSL4 or ACSBG1 or ACSL3 or ACSBG2 or SLC27A2 or ACSL1 or ACSL6 or ACSL5 | -
HMR_0319: Long-Chain-Fatty-Acid Coenzyme A Ligase | (13Z)-docosenoyl-CoA + AMP + PPi <-> ATP + cis-erucic acid + CoA | cytosol | 6.2.1.3 | ACSL4 or ACSBG1 or ACSL3 or ACSBG2 or SLC27A2 or ACSL1 or ACSL6 or ACSL5 | -
HMR_0323: Long-Chain-Fatty-Acid Coenzyme A Ligase | (11Z)-docosenoyl-CoA + AMP + PPi <-> ATP + cis-cetoleic acid + CoA | cytosol | 6.2.1.3 | ACSL4 or ACSBG1 or ACSL3 or ACSBG2 or SLC27A2 or ACSL1 or ACSL6 or ACSL5 | -
HMR_0327: Long-Chain-Fatty-Acid Coenzyme A Ligase | AMP + PPi + tricosanoyl-CoA <-> ATP + CoA + tricosanoic acid | cytosol | 6.2.1.3 | ACSL4 or ACSBG1 or ACSL3 or ACSBG2 or SLC27A2 or ACSL1 or ACSL6 or ACSL5 | -
HMR_0331 | AMP + PPi + tetracosanoyl-CoA <-> ATP + CoA + lignocerate | cytosol | 6.2.1.3 | ACSL4 or ACSBG1 or ACSL3 or ACSBG2 or SLC27A2 or ACSL1 or ACSL6 or ACSL5 | -
HMR_0337 | (15Z)-tetracosenoyl-CoA + AMP + PPi <-> ATP + CoA + nervonic acid | cytosol | 6.2.1.3 | ACSL4 or ACSBG1 or ACSL3 or ACSBG2 or SLC27A2 or ACSL1 or ACSL6 or ACSL5 | -
HMR_0341 | AMP + hexacosanoyl-CoA + PPi <-> ATP + cerotic acid + CoA | cytosol | 6.2.1.3 | ACSL4 or ACSBG1 or ACSL3 or ACSBG2 or SLC27A2 or ACSL1 or ACSL6 or ACSL5 | -
HMR_0345: Long-Chain-Fatty-Acid Coenzyme A Ligase | AMP + hexacosenoyl-CoA + PPi <-> ATP + CoA + ximenic acid | cytosol | 6.2.1.3 | ACSL4 or ACSBG1 or ACSL3 or ACSBG2 or SLC27A2 or ACSL1 or ACSL6 or ACSL5 | -
HMR_0349 | AMP + linolenoyl-CoA + PPi <-> ATP + CoA + linolenate | cytosol | 6.2.1.3 | ACSL4 or ACSBG1 or ACSL3 or ACSBG2 or SLC27A2 or ACSL1 or ACSL6 or ACSL5 | -
HMR_0353 | (6Z,9Z,12Z,15Z)-octadecatetraenoyl-CoA + AMP + PPi <-> ATP + CoA + stearidonic acid | cytosol | 6.2.1.3 | ACSL4 or ACSBG1 or ACSL3 or ACSBG2 or SLC27A2 or ACSL1 or ACSL6 or ACSL5 | -
HMR_0357 | (8Z,11Z,14Z,17Z)-eicosatetraenoyl-CoA + AMP + PPi <-> ATP + CoA + omega-3-arachidonic acid | cytosol | 6.2.1.3 | ACSL4 or ACSBG1 or ACSL3 or ACSBG2 or SLC27A2 or ACSL1 or ACSL6 or ACSL5 | -
HMR_0361 | (5Z,8Z,11Z,14Z,17Z)-eicosapentaenoyl-CoA + AMP + PPi <-> ATP + CoA + EPA | cytosol | 6.2.1.3 | ACSL4 or ACSBG1 or ACSL3 or ACSBG2 or SLC27A2 or ACSL1 or ACSL6 or ACSL5 | -
HMR_0365 | (7Z,10Z,13Z,16Z,19Z)-docosapentaenoyl-CoA + AMP + PPi <-> ATP + CoA + DPA | cytosol | 6.2.1.3 | ACSL4 or ACSBG1 or ACSL3 or ACSBG2 or SLC27A2 or ACSL1 or ACSL6 or ACSL5 | -
HMR_0369 | (9Z,12Z,15Z,18Z,21Z)-TPA + ATP + CoA <-> (9Z,12Z,15Z,18Z,21Z)-tetracosapentaenoyl-CoA + AMP + PPi | cytosol | 6.2.1.3 | ACSL4 or ACSBG1 or ACSL3 or ACSBG2 or SLC27A2 or ACSL1 or ACSL6 or ACSL5 | -
HMR_0373 | (6Z,9Z,12Z,15Z,18Z,21Z)-THA + ATP + CoA <-> (6Z,9Z,12Z,15Z,18Z,21Z)-tetracosahexaenoyl-CoA + AMP + PPi | cytosol | 6.2.1.3 | ACSL4 or ACSBG1 or ACSL3 or ACSBG2 or SLC27A2 or ACSL1 or ACSL6 or ACSL5 | -
HMR_0377 | (4Z,7Z,10Z,13Z,16Z,19Z)-docosahexaenoyl-CoA + AMP + PPi <-> ATP + CoA + DHA | cytosol | 6.2.1.3 | ACSL4 or ACSBG1 or ACSL3 or ACSBG2 or SLC27A2 or ACSL1 or ACSL6 or ACSL5 | -
HMR_0381: Long-Chain-Fatty-Acid Coenzyme A Ligase | (11Z,14Z,17Z)-eicosatrienoic acid + ATP + CoA <-> (11Z,14Z,17Z)-eicosatrienoyl-CoA + AMP + PPi | cytosol | 6.2.1.3 | ACSL4 or ACSBG1 or ACSL3 or ACSBG2 or SLC27A2 or ACSL1 or ACSL6 or ACSL5 | -
HMR_0385: Long-Chain-Fatty-Acid Coenzyme A Ligase | 13,16,19-docosatrienoic acid + ATP + CoA <-> 13,16,19-docosatrienoyl-CoA + AMP + PPi | cytosol | 6.2.1.3 | ACSL4 or ACSBG1 or ACSL3 or ACSBG2 or SLC27A2 or ACSL1 or ACSL6 or ACSL5 | -
HMR_0389: Long-Chain-Fatty-Acid Coenzyme A Ligase | 10,13,16,19-docosatetraenoic acid + ATP + CoA <-> 10,13,16,19-docosatetraenoyl-CoA + AMP + PPi | cytosol | 6.2.1.3 | ACSL4 or ACSBG1 or ACSL3 or ACSBG2 or SLC27A2 or ACSL1 or ACSL6 or ACSL5 | -
HMR_0393: Long-Chain-Fatty-Acid Coenzyme A Ligase | 12,15,18,21-tetracosatetraenoic acid + ATP + CoA <-> 12,15,18,21-tetracosatetraenoyl-CoA + AMP + PPi | cytosol | 6.2.1.3 | ACSL4 or ACSBG1 or ACSL3 or ACSBG2 or SLC27A2 or ACSL1 or ACSL6 or ACSL5 | -
HMR_0397 | AMP + linoleoyl-CoA + PPi <-> ATP + CoA + linoleate | cytosol | 6.2.1.3 | ACSL4 or ACSBG1 or ACSL3 or ACSBG2 or SLC27A2 or ACSL1 or ACSL6 or ACSL5 | -
HMR_0401 | AMP + gamma-linolenoyl-CoA + PPi <-> ATP + CoA + gamma-linolenate | cytosol | 6.2.1.3 | ACSL4 or ACSBG1 or ACSL3 or ACSBG2 or SLC27A2 or ACSL1 or ACSL6 or ACSL5 | -
HMR_0405 | AMP + dihomo-gamma-linolenoyl-CoA + PPi <-> ATP + CoA + dihomo-gamma-linolenate | cytosol | 6.2.1.3 | ACSL4 or ACSBG1 or ACSL3 or ACSBG2 or SLC27A2 or ACSL1 or ACSL6 or ACSL5 | -
HMR_0409 | AMP + arachidonyl-CoA + PPi <-> arachidonate + ATP + CoA | cytosol | 6.2.1.3 | ACSL4 or ACSBG1 or ACSL3 or ACSBG2 or SLC27A2 or ACSL1 or ACSL6 or ACSL5 | -
HMR_0413 | (7Z,10Z,13Z,16Z)-docosatetraenoyl-CoA + AMP + PPi <-> adrenic acid + ATP + CoA | cytosol | 6.2.1.3 | ACSL4 or ACSBG1 or ACSL3 or ACSBG2 or SLC27A2 or ACSL1 or ACSL6 or ACSL5 | -
HMR_0417 | (9Z,12Z,15Z,18Z)-TTA + ATP + CoA <-> (9Z,12Z,15Z,18Z)-tetracosatetraenoyl-CoA + AMP + PPi | cytosol | 6.2.1.3 | ACSL4 or ACSBG1 or ACSL3 or ACSBG2 or SLC27A2 or ACSL1 or ACSL6 or ACSL5 | -
HMR_0421 | (6Z,9Z,12Z,15Z,18Z)-TPA + ATP + CoA <-> (6Z,9Z,12Z,15Z,18Z)-tetracosapentaenoyl-CoA + AMP + PPi | cytosol | 6.2.1.3 | ACSL4 or ACSBG1 or ACSL3 or ACSBG2 or SLC27A2 or ACSL1 or ACSL6 or ACSL5 | -
HMR_0425 | (4Z,7Z,10Z,13Z,16Z)-DPA + ATP + CoA <-> (4Z,7Z,10Z,13Z,16Z)-docosapentaenoyl-CoA + AMP + PPi | cytosol | 6.2.1.3 | ACSL4 or ACSBG1 or ACSL3 or ACSBG2 or SLC27A2 or ACSL1 or ACSL6 or ACSL5 | -
HMR_0429: Long-Chain-Fatty-Acid Coenzyme A Ligase | (11Z,14Z)-eicosadienoic acid + ATP + CoA <-> (11Z,14Z)-eicosadienoyl-CoA + AMP + PPi | cytosol | 6.2.1.3 | ACSL4 or ACSBG1 or ACSL3 or ACSBG2 or SLC27A2 or ACSL1 or ACSL6 or ACSL5 | -
HMR_0433: Long-Chain-Fatty-Acid Coenzyme A Ligase | (13Z,16Z)-docosadienoic acid + ATP + CoA <-> (13Z,16Z)-docosadienoyl-CoA + AMP + PPi | cytosol | 6.2.1.3 | ACSL4 or ACSBG1 or ACSL3 or ACSBG2 or SLC27A2 or ACSL1 or ACSL6 or ACSL5 | -
HMR_0437: Long-Chain-Fatty-Acid Coenzyme A Ligase | 10,13,16-docosatrienoyl-CoA + AMP + PPi <-> 10,13,16-docosatriynoic acid + ATP + CoA | cytosol | 6.2.1.3 | ACSL4 or ACSBG1 or ACSL3 or ACSBG2 or SLC27A2 or ACSL1 or ACSL6 or ACSL5 | -